# Pentose phosphate pathway - Pseudomonas solani PSBB082
KEGG pathway psob00030
Organism: Pseudomonas solani PSBB082 (Prokaryotes > Bacteria > other Gammaproteobacteria > Pseudomonas)
Derived from the reference map by orthology, which does not show that the pathway is active here.
Only part of this genome's gene assignments is listed here.
Class: Metabolism > Carbohydrate metabolism

[Pentose phosphate pathway, non-oxidative phase, fructose-6P => ribose-5P (module M00007, complete in this genome)]
Step 1: D-Fructose 6-phosphate + D-Glyceraldehyde 3-phosphate <=> D-Erythrose 4-phosphate + D-Xylulose 5-phosphate (R01067, EC 2.2.1.1). Catalysed by transketolase: tkt (ACSC9U_27880).
Step 2: D-Erythrose 4-phosphate + D-Fructose 6-phosphate <=> Sedoheptulose 7-phosphate + D-Glyceraldehyde 3-phosphate. Reaction R08575.
Step 3: Sedoheptulose 7-phosphate + D-Glyceraldehyde 3-phosphate <=> D-Ribose 5-phosphate + D-Xylulose 5-phosphate (R01641, EC 2.2.1.1). Catalysed by transketolase: tkt.
Step 4: D-Xylulose 5-phosphate <=> D-Ribulose 5-phosphate. Reaction R01529.
Step 5: D-Ribulose 5-phosphate <=> D-Ribose 5-phosphate. D-Ribose 5-phosphate <=> D-Ribulose 5-phosphate (R01056, EC 5.3.1.6). Catalysed by ribose 5-phosphate isomerase A: rpiA (ACSC9U_27355).

[Entner-Doudoroff pathway, glucose-6P => glyceraldehyde-3P + pyruvate (module M00008, partly present)]
Step 1: beta-D-Glucose 6-phosphate => D-Glucono-1,5-lactone 6-phosphate. beta-D-Glucose 6-phosphate + NADP+ <=> D-Glucono-1,5-lactone 6-phosphate + NADPH + H+ (R02736, EC 1.1.1.363, 1.1.1.49). Catalysed by glucose-6-phosphate 1-dehydrogenase: zwf (ACSC9U_08995), zwf (ACSC9U_25180).
Step 2: D-Glucono-1,5-lactone 6-phosphate => 6-Phospho-D-gluconate. Reaction R02035.
Step 3: 6-Phospho-D-gluconate => 2-Dehydro-3-deoxy-6-phospho-D-gluconate. 6-Phospho-D-gluconate <=> 2-Dehydro-3-deoxy-6-phospho-D-gluconate + H2O (R02036, EC 4.2.1.12). Catalysed by phosphogluconate dehydratase: edd (ACSC9U_08930).
Step 4: 2-Dehydro-3-deoxy-6-phospho-D-gluconate <=> D-Glyceraldehyde 3-phosphate + Pyruvate. Reaction R05605.

[Further reactions]
* beta-D-Glucose 6-phosphate => D-Glucono-1,5-lactone 6-phosphate. beta-D-Glucose 6-phosphate + NAD+ <=> D-Glucono-1,5-lactone 6-phosphate + NADH + H+ (R10907, EC 1.1.1.363). Catalysed by glucose-6-phosphate 1-dehydrogenase: zwf.
* D-Glycerate => 2-Phospho-D-glycerate. D-Glycerate + ATP <=> 2-Phospho-D-glycerate + ADP (R08572, EC 2.7.1.165). Catalysed by glycerate 2-kinase: ACSC9U_14510.

[Modules complete in this genome]
* Pentose phosphate pathway, non-oxidative phase, fructose-6P => ribose-5P (M00007)
